One subsystem of 1382925.3 (emmamglass/reconstructor), a genome-scale metabolic model of Helicobacter pylori oki673: 3 reactions and 2 genes.
The model file names no subsystems; reactions are grouped by the subsystem or pathway that their identifiers have in BiGG, VMH, KEGG or MetaCyc, so a group may be only a fragment of its pathway.
Gene identifiers with a prefix, such as hmr:Hipma_0927, appear to be sequence matches in KEGG and can belong to other species.

- Plasmenylethanolamine + H2O <-> Aminoethanol + 2-Acyl-1-(1-alkenyl)-sn-glycero-3-phosphate + H+ in the cytosol. R07385 (EC 3.1.4.4), encoded by hmr:Hipma_0927.
- 1-Radyl-2-acyl-sn-glycero-3-phosphocholine + H2O <-> 1-Alkyl-sn-glycero-3-phosphocholine + Carboxylic acid + H+ in the cytosol. Plasmanylcholine 2-acylhydrolase (EC 3.1.1.4), encoded by hpyg:HPOKI673_02695.
- H2O + Plasmenylethanolamine <-> 1-Alkenylglycerophosphoethanolamine + Carboxylic acid + H+ in the cytosol. Plasmenylethanolamine 2-acylhydrolase (EC 3.1.1.4), encoded by hpyg:HPOKI673_02695.

Subsystem: Ether lipid metabolism